Purine synthesis in Eubacterium rectale ERR2230060
Subsystem of AGORA2 Eubacterium rectale ERR2230060, a genome-scale metabolic model of Eubacterium rectale ERR2230060, version 2.01. It holds 11 reactions and 9 genes.

1. adenylsuccinate lyase (ADSL1r), EC 4.3.2.2
   N6-(1,2-Dicarboxyethyl)-AMP <-> AMP + Fumarate  (cytosol)
   Genes: ERR2230060.contigs.RAST.CDS.1080
   Rhea 16856; KEGG R01083; MetaNetX MNXR95493

2. adenylosuccinate lyase (ADSL2r), EC 4.3.2.2
   (S)-2-[5-Amino-1-(5-phospho-D-ribosyl)imidazole-4-carboxamido]succinate <-> 5-Amino-1-(5-Phospho-D-ribosyl)imidazole-4-carboxamide + Fumarate  (cytosol)
   Genes: ERR2230060.contigs.RAST.CDS.1080
   MetaNetX MNXR95494

3. Phosphoribosylaminoimidazolecarboxamide Formyltransferase (AICART), EC 2.1.2.3
   10-Formyltetrahydrofolate + 5-Amino-1-(5-Phospho-D-ribosyl)imidazole-4-carboxamide <-> 5-Formamido-1-(5-phospho-D-ribosyl)imidazole-4-carboxamide + 5,6,7,8-Tetrahydrofolate  (cytosol)
   Genes: ERR2230060.contigs.RAST.CDS.2131 and ERR2230060.contigs.RAST.CDS.2131
   Rhea 22195; KEGG R04560; MetaNetX MNXR95639

4. IMP Cyclohydrolase (IMPC), EC 2.1.2.3, 3.5.4.10
   Water + IMP <-> 5-Formamido-1-(5-phospho-D-ribosyl)imidazole-4-carboxamide  (cytosol)
   Genes: ERR2230060.contigs.RAST.CDS.2131 and ERR2230060.contigs.RAST.CDS.2131
   Rhea 18448; KEGG R01127; MetaNetX MNXR100783

5. Glutamine Phosphoribosyldiphosphate Amidotransferase (GLUPRT), EC 2.4.2.14
   L-glutamine + Water + 5-Phospho-alpha-D-ribose 1-diphosphate -> L-glutamate + Diphosphate + 5-Phospho-beta-D-ribosylamine  (cytosol)
   Genes: ERR2230060.contigs.RAST.CDS.1081
   Rhea 14908; KEGG R01072; MetaNetX MNXR100287

6. phosphoribosylglycinamide synthetase (PRAGS), EC 6.3.4.13
   ATP + Glycine + 5-Phospho-beta-D-ribosylamine -> ADP + N1-(5-Phospho-D-ribosyl)glycinamide + proton + hydrogenphosphate  (cytosol)
   Genes: ERR2230060.contigs.RAST.CDS.2719
   MetaNetX MNXR69784

7. phosphoribosylglycinamide formyltransferase, irreversible (GARFTi), EC 2.1.2.2
   10-Formyltetrahydrofolate + N1-(5-Phospho-D-ribosyl)glycinamide -> N2-Formyl-N1-(5-phospho-D-ribosyl)glycinamide + proton + 5,6,7,8-Tetrahydrofolate  (cytosol)
   Genes: ERR2230060.contigs.RAST.CDS.2718
   MetaNetX MNXR2551

8. Phosphoribosylformylglycinamidine Synthase (PRFGS), EC 6.3.5.3
   ATP + N2-Formyl-N1-(5-phospho-D-ribosyl)glycinamide + L-glutamine + Water -> ADP + 2-(Formamido)-N1-(5-phospho-D-ribosyl)acetamidine + L-glutamate + proton + hydrogenphosphate  (cytosol)
   Genes: ERR2230060.contigs.RAST.CDS.1092 and unknown gene and ERR2230060.contigs.RAST.CDS.1092
   MetaNetX MNXR103165

9. phosphoribosylaminoimidazole synthase (PRAIS), EC 6.3.3.1
   ATP + 2-(Formamido)-N1-(5-phospho-D-ribosyl)acetamidine -> ADP + 5-amino-1-(5-phospho-D-ribosyl)imidazole + 2 proton + hydrogenphosphate  (cytosol)
   Genes: ERR2230060.contigs.RAST.CDS.2717
   MetaNetX MNXR103157

10. Phosphoribosylaminoimidazole carboxylase (AIRC4), EC 4.1.1.21
   5-amino-1-(5-phospho-D-ribosyl)imidazole + ATP + Bicarbonate -> 5-amino-1-(5-phospho-D-ribosyl)imidazole-4-carboxylate + ADP + proton + hydrogenphosphate  (cytosol)
   Genes: ERR2230060.contigs.RAST.CDS.345 and unknown gene
   MetaNetX MNXR79878

11. phosphoribosylaminoimidazolesuccinocarboxamide synthase (PRASCSi), EC 6.3.2.6
   5-amino-1-(5-phospho-D-ribosyl)imidazole-4-carboxylate + L-aspartate + ATP -> (S)-2-[5-Amino-1-(5-phospho-D-ribosyl)imidazole-4-carboxamido]succinate + ADP + proton + hydrogenphosphate  (cytosol)
   Genes: ERR2230060.contigs.RAST.CDS.1082
   MetaNetX MNXR103158